GEM-MIT1002_RAST_SEED_model (C-CoMP-STC/GEM-mit1002): Fatty Acid Degradation
Organism: Alteromonas macleodii
10 reactions and 22 genes.
The model file names no subsystems; reactions are grouped by the subsystem or pathway that their identifiers have in BiGG, VMH, KEGG or MetaCyc, so a group may be only a fragment of its pathway.

reaction | equation | compartment | EC | gene rule | PMID
rxn00178_c0: Acetyl-CoA:acetyl-CoA C-acetyltransferase | 2 Acetyl-CoA => CoA + Acetoacetyl-CoA | cytosol_0 | 2.3.1.9 | MIT1002_01671 or MIT1002_01751 or MIT1002_00574 or MIT1002_01286 | -
rxn01451_c0: (S)-3-Hydroxybutanoyl-CoA:NAD+ oxidoreductase | NAD + (S)-3-Hydroxybutyryl-CoA <=> NADH + H+ + Acetoacetyl-CoA | cytosol_0 | 1.1.1.211, 1.1.1.35 | MIT1002_01862 | -
rxn02167_c0: (S)-3-Hydroxybutanoyl-CoA hydro-lyase | (S)-3-Hydroxybutyryl-CoA => H2O + Crotonyl-CoA | cytosol_0 | 4.2.1.-, 4.2.1.17, 4.2.1.55 | MIT1002_02260 or MIT1002_02567 or MIT1002_01313 | -
rxn00872_c0: Butanoyl-CoA:oxygen 2-oxidoreductase | Crotonyl-CoA + FADH2 => FAD + H+ + Butyryl-CoA | cytosol_0 | 1.3.3.6, 1.3.8.1, 1.3.99.- | MIT1002_01669 or MIT1002_02276 or MIT1002_02919 or MIT1002_02317 or MIT1002_02885 or MIT1002_01978 or MIT1002_00086 or MIT1002_00722 or MIT1002_01752 | -
rxn02679_c0: Octanoyl-CoA:oxygen 2-oxidoreductase | FAD + H+ + Octanoyl-CoA <=> FADH2 + (2E)-Octenoyl-CoA | cytosol_0 | 1.3.3.6, 1.3.99.-, 1.3.99.13 | MIT1002_02885 or MIT1002_01978 or MIT1002_02919 or MIT1002_02317 or MIT1002_02276 or MIT1002_01669 or MIT1002_01752 or MIT1002_00722 or MIT1002_00086 | -
rxn03253_c0: Decanoyl-CoA:(acceptor) 2,3-oxidoreductase | FAD + H+ + Decanoyl-CoA <=> FADH2 + (2E)-Decenoyl-CoA | cytosol_0 | 1.3.3.6, 1.3.99.-, 1.3.99.13 | MIT1002_01752 or MIT1002_00086 or MIT1002_00722 or MIT1002_02919 or MIT1002_02317 or MIT1002_02885 or MIT1002_01978 or MIT1002_01669 or MIT1002_02276 | -
rxn05871_c0: primary_alcohol:NAD+ oxidoreductase | NAD + 1-Alcohol <=> NADH + H+ + RCHO | cytosol_0 | 1.1.1.1, 1.1.1.71 | MIT1002_00636 or MIT1002_02315 or MIT1002_00371 or MIT1002_01447 or MIT1002_03255 | -
rxn02803_c0: Tetradecanoyl-CoA:(acceptor) 2,3-oxidoreductase | FAD + H+ + Myristoyl-CoA <=> FADH2 + (2E)-Tetradecenoyl-CoA | cytosol_0 | 1.3.3.6, 1.3.99.-, 1.3.99.13 | MIT1002_01752 or MIT1002_00086 or MIT1002_00722 or MIT1002_02919 or MIT1002_02317 or MIT1002_01978 or MIT1002_02885 or MIT1002_01669 or MIT1002_02276 | -
rxn00946_c0: Palmitoyl-CoA:oxygen 2-oxidoreductase | FAD + H+ + Palmitoyl-CoA <=> FADH2 + (2E)-Hexadecenoyl-CoA | cytosol_0 | 1.3.3.6, 1.3.8.9, 1.3.99.- | MIT1002_00086 or MIT1002_00722 or MIT1002_01752 or MIT1002_01669 or MIT1002_02276 or MIT1002_02317 or MIT1002_02919 or MIT1002_01978 or MIT1002_02885 | -
rxn03251_c0: Hexanoyl-CoA:(acceptor) 2,3-oxidoreductase | FAD + H+ + Hexanoyl-CoA <=> FADH2 + (2E)-Hexenoyl-CoA | cytosol_0 | 1.3.3.6, 1.3.8.1, 1.3.99.- | MIT1002_02919 or MIT1002_02317 or MIT1002_01978 or MIT1002_02885 or MIT1002_01669 or MIT1002_02276 or MIT1002_01752 or MIT1002_00086 or MIT1002_00722 | -

Genes: MIT1002_01671, MIT1002_01751, MIT1002_00574, MIT1002_01286, MIT1002_02260, MIT1002_02567, MIT1002_01313, MIT1002_02885, MIT1002_01978, MIT1002_02919, MIT1002_02317, MIT1002_02276, MIT1002_01669, MIT1002_01752, MIT1002_00722, MIT1002_00086, MIT1002_01862, MIT1002_00636, MIT1002_02315, MIT1002_00371, MIT1002_01447, MIT1002_03255